One subsystem of Lactobacillus ruminis strain PEL65 (Tjmoutinho/Lactobacillus), a genome-scale metabolic model of Ligilactobacillus ruminis: 9 reactions and 8 genes.
The model file names no subsystems; reactions are grouped by the subsystem or pathway that their identifiers have in BiGG, VMH, KEGG or MetaCyc, so a group may be only a fragment of its pathway.

1. ATP:(R)-mevalonate 5-phosphotransferase, EC 2.7.1.36
   ATP + Mevalonic acid ⇌ ADP + H+ + 5-phosphomevalonate  (cytosol)
   Genes: 1623_._14_._peg_._1462 or 1623_._14_._peg_._466

2. ATP:(R)-5-phosphomevalonate phosphotransferase, EC 2.7.4.2
   ATP + H+ + 5-phosphomevalonate ⇌ ADP + 5-diphosphomevalonate  (cytosol)
   Genes: 1623_._14_._peg_._1460

3. ATP:(R)-5-diphosphomevalonate carboxy-lyase (adding ATP; isopentenyl-diphosphate-forming), EC 4.1.1.33
   ATP + 5-diphosphomevalonate → ADP + Phosphate + CO2 + Isopentenyldiphosphate  (cytosol)
   Genes: 1623_._14_._peg_._1461

4. Isopentenyl-diphosphate delta3-delta2-isomerase, EC 5.3.3.2
   Isopentenyldiphosphate ⇌ DMAPP  (cytosol)
   Genes: 1623_._14_._peg_._1459

5. Dimethylallyl-diphosphate:isopentenyl-diphosphate, EC 2.5.1.1
   Isopentenyldiphosphate + DMAPP → PPi + H+ + Geranyldiphosphate  (cytosol)
   Genes: 1623_._14_._peg_._1737

6. Geranyl-diphosphate:isopentenyl-diphosphate geranyltrans-transferase, EC 2.5.1.10
   Isopentenyldiphosphate + Geranyldiphosphate → PPi + H+ + Farnesyldiphosphate  (cytosol)
   Genes: 1623_._14_._peg_._1737 or 1623_._14_._peg_._1737

7. Undecaprenyl diphosphate synthase, EC 2.5.1.31
   8 Isopentenyldiphosphate + Farnesyldiphosphate ⇌ 8 PPi + 8 H+ + Bactoprenyl diphosphate  (cytosol)
   Genes: 1623_._14_._peg_._1412

8. (2E,6E)-farnesyl-diphosphate:isopentenyl-diphosphate farnesyltranstransferase (adding 3 isopentenyl units), EC 2.5.1.83
   3 Isopentenyldiphosphate + Farnesyldiphosphate → 3 PPi + 3 H+ + all-trans-Hexaprenyl diphosphate  (cytosol)

9. (R)-Mevalonate:NAD+ oxidoreductase (CoA-acetylating), EC 1.1.1.88
   2 NAD + CoA + Mevalonic acid ⇌ 2 NADH + 2 H+ + HMG-CoA  (cytosol)
   Genes: 1623_._14_._peg_._1269

Genes: 1623_._14_._peg_._1459, 1623_._14_._peg_._1461, 1623_._14_._peg_._1462, 1623_._14_._peg_._466, 1623_._14_._peg_._1269, 1623_._14_._peg_._1737, 1623_._14_._peg_._1460, 1623_._14_._peg_._1412

Subsystem: Terpenoid backbone biosynthesis